Amino Acid Metabolism in an organism or community that the file does not name
Subsystem of 1101_or_mb1_mdr_rdr_dp_mb2_lib_bz_fix (JorgeAEP/JorgeEspejel_MasterThesis), a genome-scale metabolic model of an organism or community that the file does not name. It holds 20 reactions and 11 genes.
The model file names no subsystems; reactions are grouped by the subsystem or pathway that their identifiers have in BiGG, VMH, KEGG or MetaCyc, so a group may be only a fragment of its pathway.

- (S)-2-Acetolactate + Thiamine diphosphate <-> Pyruvate + Hydroxy ethyl Thiamin diphosphate in the cytosol. Acetolactate synthase (EC 2.2.1.6), encoded by HAOEBK_00032.
- O-Acetyl-L-serine + Reduced thioredoxin + Thiosulfate -> Acetate + L-Cysteine + Sulfite + Oxidized thioredoxin + H+ in the cytosol. O3-Acetyl-L-serine acetate-lyase (adding hydrogen sulfide), no gene assigned.
- 2-Oxoglutarate + L-Cysteine -> L-Glutamate + Mercaptopyruvate in the cytosol. Aspartate transaminase, encoded by HAOEBK_02413.
- Ala L glu L + H2O <-> L-Alanine + L-Glutamate in the cytosol. Aminopeptidase, encoded by HAOEBK_01553.
- L-Alanine + H2O + NAD+ -> H+ + NADH + Ammonium + Pyruvate in the cytosol. L-alanine dehydrogenase (EC 1.4.1.1), encoded by HAOEBK_04095.
- Ala L asp L + H2O <-> L-Alanine + L-Aspartate in the cytosol. Aminopeptidase, encoded by HAOEBK_01553.
- H+ + H2O + Met L ala L C8H16N2O3S <-> L-Alanine + L-Methionine in the cytosol. Aminopeptidase, encoded by HAOEBK_01553.
- Gly asp L + H2O <-> L-Aspartate + Glycine in the cytosol. Aminopeptidase, encoded by HAOEBK_01553.
- L-Arogenate + Oxaloacetate <-> L-Aspartate + Prephenate + H+ in the cytosol. L-Aspartate 2-oxoglutarate aminotransferase, encoded by HAOEBK_03200.
- Gly asn L + H2O <-> L-Asparagine + Glycine in the cytosol. Aminopeptidase, encoded by HAOEBK_01553.
- Gly glu L + H2O <-> L-Glutamate + Glycine in the cytosol. Aminopeptidase, encoded by HAOEBK_01553.
- N2-Acetyl-L-ornithine + L-Glutamate <-> N-Acetyl-L-glutamate + Ornithine in the cytosol. Ornithine transacetylase (EC 2.3.1.35), encoded by HAOEBK_05561.
- H2O + Gly pro L C7H12N2O3 -> Glycine + H+ + L-Proline in the cytosol. Aminopeptidase, encoded by HAOEBK_01553.
- H2O + Proline-histidine-glutamine tripeptide -> L-Glutamate + L-Histidine + L-Proline in the cytosol. Aminopeptidase, encoded by HAOEBK_01553.
- H2O + Serine-glutamine-glycine tripeptide -> L-Glutamate + Glycine + L-Serine in the cytosol. Aminopeptidase, encoded by HAOEBK_01553.
- L-Aspartate 4-semialdehyde + H+ + NADPH + Putrescine -> Carboxyspermidine + H2O + NADP+ in the cytosol. Carboxyspermidine dehydrogenase (EC 1.5.1.43), encoded by HAOEBK_00070 or HAOEBK_02690.
- Carboxyspermidine + H+ -> CO2 + Spermidine in the cytosol. Carboxynorspermidine decarboxylase (EC 4.1.1.96), encoded by HAOEBK_02691.
- H2O + 1-(5-Phosphoribosyl)-ATP -> Diphosphate + 1-(5-Phosphoribosyl)-AMP + H+ in the cytosol. Phosphoribosyl-ATP pyrophosphatase, encoded by HAOEBK_05917.
- H2O + L-Threonine O-3-phosphate <-> Phosphate + L-Threonine in the cytosol. Phospho-threonine phosphatase, no gene assigned.
- L-Glutamate 5-semialdehyde + H2O + NAD+ -> L-Glutamate + 2 H+ + NADH in the cytosol. PUTA3 (EC 1.2.1.88, 1.5.1.12), encoded by HAOEBK_04609.

Genes: HAOEBK_00032, HAOEBK_04095, HAOEBK_01553, HAOEBK_02413, HAOEBK_02691, HAOEBK_00070, HAOEBK_02690, HAOEBK_03200, HAOEBK_05561, HAOEBK_05917, HAOEBK_04609